Polyketide sugar unit biosynthesis - Rhodococcus aetherivorans PSBB011
KEGG pathway raet00523
Organism: Rhodococcus aetherivorans PSBB011
Derived from the reference map by orthology, which does not show that the pathway is active here.
Only part of this genome's gene assignments is listed here.
Class: Metabolism > Metabolism of terpenoids and polyketides

Reactions:
* dTDP-glucose => dTDP-4-oxo-6-deoxy-D-glucose. dTDP-glucose <=> dTDP-4-oxo-6-deoxy-D-glucose + H2O (R06513, EC 4.2.1.46). Catalysed by dTDP-glucose 4,6-dehydratase: rfbB (JQ505_01555), rfbB (JQ505_09620).
